SGB_006 (petemeng/metagenomics-best-practices): PWY-8072
Organism: an organism or community that the file does not name
6 reactions and 4 genes.

1. alanine racemase (rxn00283_c0), EC 5.1.1.10, 5.1.1.1
   L-Alanine ⇌ D-Alanine  (cytosol)
   Genes: SGB_006__k141_34808_3 or SGB_006__k141_43602_2 or SGB_006__k141_53070_2 or SGB_006__k141_57235_3

2. glutamine racemase (rxn00417_c0), EC 5.1.1.10, 5.1.1.1
   L-Glutamine ⇌ D-Glutamine  (cytosol)
   Genes: SGB_006__k141_34808_3 or SGB_006__k141_43602_2 or SGB_006__k141_53070_2 or SGB_006__k141_57235_3

3. serine racemase (rxn00425_c0), EC 5.1.1.10, 5.1.1.1
   L-Serine ⇌ D-Serine  (cytosol)
   Genes: SGB_006__k141_34808_3 or SGB_006__k141_43602_2 or SGB_006__k141_53070_2 or SGB_006__k141_57235_3

4. ornithine racemase (rxn00472_c0), EC 5.1.1.10, 5.1.1.1
   Ornithine ⇌ D-Ornithine  (cytosol)
   Genes: SGB_006__k141_34808_3 or SGB_006__k141_43602_2 or SGB_006__k141_53070_2 or SGB_006__k141_57235_3

5. 2-Amino-3-mercaptopropionic acid racemase (rxn00652_c0), EC 5.1.1.10, 5.1.1.1
   L-Cysteine ⇌ D-Cysteine  (cytosol)
   Genes: SGB_006__k141_34808_3 or SGB_006__k141_43602_2 or SGB_006__k141_53070_2 or SGB_006__k141_57235_3

6. amino-acid racemase (rxn05955_c0), EC 5.1.1.10, 5.1.1.1
   L-Amino acid ⇌ D-Amino acid  (cytosol)
   Genes: SGB_006__k141_34808_3 or SGB_006__k141_43602_2 or SGB_006__k141_53070_2 or SGB_006__k141_57235_3